Pathway: Microbial metabolism in diverse environments - Limosilactobacillus reuteri subsp. reuteri JCM 1112
KEGG pathway lrf01120
Organism: Limosilactobacillus reuteri subsp. reuteri JCM 1112 (Prokaryotes > Bacteria > Bacilli > Limosilactobacillus)
The steps and any description are KEGG's general ones. This genome's genes are matched to them by orthology.
Class: Pathway map

Pentose phosphate pathway, oxidative phase, glucose-6P => ribulose-5P (module M00006, complete in this genome)
1) beta-D-Glucose 6-phosphate <=> D-Glucono-1,5-lactone 6-phosphate. beta-D-Glucose 6-phosphate + NADP+ <=> D-Glucono-1,5-lactone 6-phosphate + NADPH + H+ (R02736, EC 1.1.1.363, 1.1.1.49). Catalysed by glucose-6-phosphate 1-dehydrogenase: LAR_1653. Alternatively: beta-D-Glucose 6-phosphate + NAD+ <=> D-Glucono-1,5-lactone 6-phosphate + NADH + H+ (R10907, EC 1.1.1.363). Catalysed by glucose-6-phosphate 1-dehydrogenase: LAR_1653.
2) D-Glucono-1,5-lactone 6-phosphate <=> 6-Phospho-D-gluconate. D-Glucono-1,5-lactone 6-phosphate + H2O <=> 6-Phospho-D-gluconate (R02035, EC 3.1.1.31). Catalysed by 6-phosphogluconolactonase: LAR_0562.
3) 6-Phospho-D-gluconate <=> D-Ribulose 5-phosphate. 6-Phospho-D-gluconate + NADP+ <=> D-Ribulose 5-phosphate + CO2 + NADPH + H+ (R01528, EC 1.1.1.44). Catalysed by 6-phosphogluconate dehydrogenase: LAR_1654. Alternatively: 6-Phospho-D-gluconate + NAD+ <=> D-Ribulose 5-phosphate + CO2 + NADH + H+ (R10221, EC 1.1.1.343). Catalysed by 6-phosphogluconate dehydrogenase: LAR_1654.

Phosphate acetyltransferase-acetate kinase pathway, acetyl-CoA => acetate (module M00579, complete in this genome)
1) Acetyl-CoA <=> Acetyl phosphate. Acetyl-CoA + Orthophosphate <=> CoA + Acetyl phosphate (R00230, EC 2.3.1.8). Catalysed by phosphate acetyltransferase: LAR_0393.
2) Acetyl phosphate <=> Acetate. ATP + Acetate <=> ADP + Acetyl phosphate (R00315, EC 2.7.2.1). Catalysed by acetate kinase: LAR_0543, LAR_1621.

Pentose phosphate pathway (Pentose phosphate cycle) (module M00004, partly present)
1) beta-D-Glucose 6-phosphate <=> D-Glucono-1,5-lactone 6-phosphate. Reaction R02736 (LAR_1653), as in step 1 of module M00006. Alternatively: Reaction R10907 (LAR_1653), as in step 1 of module M00006.
2) D-Glucono-1,5-lactone 6-phosphate <=> 6-Phospho-D-gluconate. Reaction R02035 (LAR_0562), as in step 2 of module M00006.
3) 6-Phospho-D-gluconate <=> D-Ribulose 5-phosphate. Reaction R01528 (LAR_1654), as in step 3 of module M00006. Alternatively: Reaction R10221 (LAR_1654), as in step 3 of module M00006.
4) D-Ribulose 5-phosphate <=> D-Xylulose 5-phosphate (R01529, EC 5.1.3.1). Catalysed by ribulose-phosphate 3-epimerase: LAR_1100.
5) From the product of step 3: D-Ribulose 5-phosphate <=> D-Ribose 5-phosphate. D-Ribose 5-phosphate <=> D-Ribulose 5-phosphate (R01056, EC 5.3.1.6). Catalysed by ribose 5-phosphate isomerase A: LAR_0286.
6) D-Ribose 5-phosphate + D-Xylulose 5-phosphate <=> Sedoheptulose 7-phosphate + D-Glyceraldehyde 3-phosphate. Reaction R01641. No gene is listed for this step.
7) Sedoheptulose 7-phosphate + D-Glyceraldehyde 3-phosphate <=> D-Erythrose 4-phosphate + D-Fructose 6-phosphate. Reaction R08575. No gene is listed for this step.
8) D-Erythrose 4-phosphate + D-Xylulose 5-phosphate <=> D-Fructose 6-phosphate + D-Glyceraldehyde 3-phosphate. Reaction R01067. No gene is listed for this step.
9) D-Fructose 6-phosphate <=> alpha-D-Glucose 6-phosphate. alpha-D-Glucose 6-phosphate <=> D-Fructose 6-phosphate (R13199, EC 5.3.1.9). Catalysed by glucose-6-phosphate isomerase: LAR_0415.
10) alpha-D-Glucose 6-phosphate <=> beta-D-Glucose 6-phosphate (R02739, EC 5.3.1.9). Catalysed by glucose-6-phosphate isomerase: LAR_0415.

Reductive pentose phosphate cycle (Calvin cycle) (module M00165, partly present)
1) CO2 + D-Ribulose 1,5-bisphosphate <=> 3-Phospho-D-glycerate. Reaction R00024. No gene is listed for this step.
2) 3-Phospho-D-glycerate <=> 3-Phospho-D-glyceroyl phosphate. ATP + 3-Phospho-D-glycerate <=> ADP + 3-Phospho-D-glyceroyl phosphate (R01512, EC 2.7.2.3). Catalysed by phosphoglycerate kinase: LAR_0382.
3) 3-Phospho-D-glyceroyl phosphate <=> D-Glyceraldehyde 3-phosphate. D-Glyceraldehyde 3-phosphate + Orthophosphate + NAD+ <=> 3-Phospho-D-glyceroyl phosphate + NADH + H+ (R01061, EC 1.2.1.12). Catalysed by glyceraldehyde 3-phosphate dehydrogenase (phosphorylating): LAR_0381.
4) D-Glyceraldehyde 3-phosphate <=> Glycerone phosphate (R01015, EC 5.3.1.1). Catalysed by triosephosphate isomerase (TIM): LAR_0162, LAR_0228, LAR_0383.
5) D-Glyceraldehyde 3-phosphate + Glycerone phosphate <=> D-Fructose 1,6-bisphosphate. D-Fructose 1,6-bisphosphate <=> Glycerone phosphate + D-Glyceraldehyde 3-phosphate (R01068, EC 4.1.2.13). Catalysed by fructose-bisphosphate aldolase, class II: LAR_0229.
6) D-Fructose 1,6-bisphosphate <=> D-Fructose 6-phosphate. Reaction R00762. No gene is listed for this step.
7) D-Fructose 6-phosphate + D-Glyceraldehyde 3-phosphate <=> D-Erythrose 4-phosphate + D-Xylulose 5-phosphate. Reaction R01067. No gene is listed for this step.
8) D-Erythrose 4-phosphate + Glycerone phosphate <=> Sedoheptulose 1,7-bisphosphate. Sedoheptulose 1,7-bisphosphate <=> Glycerone phosphate + D-Erythrose 4-phosphate (R01829, EC 4.1.2.13). Catalysed by fructose-bisphosphate aldolase, class II: LAR_0229.
9) From the product of step 7: D-Erythrose 4-phosphate + D-Fructose 6-phosphate <=> Sedoheptulose 7-phosphate + D-Glyceraldehyde 3-phosphate. Reaction R08575. No gene is listed for this step.
10) From the product of step 8: Sedoheptulose 1,7-bisphosphate <=> Sedoheptulose 7-phosphate. Reaction R01845. No gene is listed for this step.
11) Sedoheptulose 7-phosphate + D-Glyceraldehyde 3-phosphate <=> D-Ribose 5-phosphate + D-Xylulose 5-phosphate. Reaction R01641. No gene is listed for this step.
12) D-Ribose 5-phosphate <=> D-Ribulose 5-phosphate. Reaction R01056 (LAR_0286), as in step 5 of module M00004.
13) From the product of step 11: D-Xylulose 5-phosphate <=> D-Ribulose 5-phosphate. Reaction R01529 (LAR_1100), as in step 4 of module M00004.
14) D-Ribulose 5-phosphate <=> D-Ribulose 1,5-bisphosphate. Reaction R01523. No gene is listed for this step.

Dissimilatory nitrate reduction, nitrate => ammonia (module M00530, partly present)
1) Nitrate <=> Nitrite. Nitrite + Acceptor + H2O <=> Nitrate + Reduced acceptor (R00798, EC 1.7.99.-). Catalysed by nitrate reductase / nitrite oxidoreductase, alpha subunit: LAR_0939; nitrate reductase / nitrite oxidoreductase, beta subunit: LAR_0938; nitrate reductase gamma subunit: LAR_0936. Alternatively: Nitrate + Hydroquinone <=> Nitrite + Quinone + H2O (R09497, EC 1.7.5.1). Catalysed by nitrate reductase / nitrite oxidoreductase, alpha subunit: LAR_0939; nitrate reductase / nitrite oxidoreductase, beta subunit: LAR_0938; nitrate reductase gamma subunit: LAR_0936.
2) Nitrite <=> Ammonia. Reaction R00787 or R05712. No gene is listed for this step.

Further reactions
  Acetyl-CoA <=> Malonyl-CoA. ATP + Acetyl-CoA + HCO3- <=> ADP + Orthophosphate + Malonyl-CoA (R00742, EC 6.4.1.2). Catalysed by acetyl-CoA carboxylase, biotin carboxylase subunit: LAR_0920; acetyl-CoA carboxylase carboxyl transferase subunit alpha: LAR_0918; acetyl-CoA carboxylase carboxyl transferase subunit beta: LAR_0919; acetyl-CoA carboxylase biotin carboxyl carrier protein: LAR_0922.
  Fumarate <=> (S)-Malate. (S)-Malate <=> Fumarate + H2O (R01082, EC 4.2.1.2). Catalysed by fumarate hydratase, class II: LAR_1440.
  Acetoacetyl-CoA <=> Acetyl-CoA. 2 Acetyl-CoA <=> CoA + Acetoacetyl-CoA (R00238, EC 2.3.1.9). Catalysed by acetyl-CoA C-acetyltransferase: LAR_0050.
  2-Hydroxymuconate <=> gamma-Oxalocrotonate (R03966, EC 5.3.2.6). Catalysed by 4-oxalocrotonate tautomerase: LAR_1013.
  2-Hydroxy-2,4-pentadienoate <=> 4-Hydroxy-2-oxopentanoate. 2-Hydroxy-2,4-pentadienoate + H2O <=> 4-Hydroxy-2-oxopentanoate (R02601, EC 4.2.1.80). Catalysed by 2-keto-4-pentenoate hydratase: LAR_1786.
  Acetaldehyde <=> Acetyl-CoA. Acetaldehyde + CoA + NAD+ <=> Acetyl-CoA + NADH + H+ (R00228, EC 1.2.1.10). Catalysed by acetaldehyde dehydrogenase / alcohol dehydrogenase: LAR_0310.
  2-Hydroxy-5-methyl-cis,cis-muconate <=> 2-Oxo-5-methyl-cis-muconate (R05389, EC 5.3.2.6). Catalysed by 4-oxalocrotonate tautomerase: LAR_1013.
  5-Oxopentanoate <=> Glutarate. 5-Oxopentanoate + NAD+ + H2O <=> Glutarate + NADH + H+ (R02401, EC 1.2.1.20). Catalysed by succinate-semialdehyde dehydrogenase / glutarate-semialdehyde dehydrogenase: LAR_0033.
  Glycine <=> L-Serine. 5,10-Methylenetetrahydrofolate + Glycine + H2O <=> Tetrahydrofolate + L-Serine (R00945, EC 2.1.2.1). Catalysed by glycine hydroxymethyltransferase: LAR_0445.
  D-Glycerate <=> 2-Phospho-D-glycerate. D-Glycerate + ATP <=> 2-Phospho-D-glycerate + ADP (R08572, EC 2.7.1.165). Catalysed by glycerate 2-kinase: LAR_0601.
  2-Phospho-D-glycerate <=> Phosphoenolpyruvate. 2-Phospho-D-glycerate <=> Phosphoenolpyruvate + H2O (R00658, EC 4.2.1.11). Catalysed by enolase 1/2/3: LAR_0384.
  4-Methylbenzyl alcohol <=> p-Tolualdehyde. 4-Methylbenzyl alcohol + NAD+ <=> p-Tolualdehyde + NADH + H+ (R05282, EC 1.1.1.90). Catalysed by aryl-alcohol dehydrogenase: LAR_1480.
  2-Methylbenzyl alcohol <=> 2-Methylbenzaldehyde. 2-Methylbenzyl alcohol + NAD+ <=> 2-Methylbenzaldehyde + NADH + H+ (R05348, EC 1.1.1.90). Catalysed by aryl-alcohol dehydrogenase: LAR_1480.
  3-Methylbenzyl alcohol <=> 3-Methylbenzaldehyde. 3-Methylbenzyl alcohol + NAD+ <=> 3-Methylbenzaldehyde + NADH + H+ (R05347, EC 1.1.1.90). Catalysed by aryl-alcohol dehydrogenase: LAR_1480.
  (3S)-3-Hydroxyadipyl-CoA <=> 3-Oxoadipyl-CoA. (3S)-3-Hydroxyadipyl-CoA + NAD+ <=> 3-Oxoadipyl-CoA + NADH + H+ (R06941, EC 1.1.1.157). Catalysed by 3-hydroxybutyryl-CoA dehydrogenase: LAR_0097.
  Formate + Tetrahydrofolate <=> 10-Formyltetrahydrofolate. Tetrahydrofolate + Formate + ATP <=> ADP + Orthophosphate + 10-Formyltetrahydrofolate (R00943, EC 6.3.4.3). Catalysed by formate--tetrahydrofolate ligase: LAR_0125.
  10-Formyltetrahydrofolate <=> 5,10-Methenyltetrahydrofolate. 5,10-Methenyltetrahydrofolate + H2O <=> 10-Formyltetrahydrofolate + H+ (R01655, EC 3.5.4.9). Catalysed by methylenetetrahydrofolate dehydrogenase (NADP+) / methenyltetrahydrofolate cyclohydrolase: LAR_1116.
  5,10-Methenyltetrahydrofolate <=> 5,10-Methylenetetrahydrofolate. 5,10-Methylenetetrahydrofolate + NADP+ <=> 5,10-Methenyltetrahydrofolate + NADPH (R01220, EC 1.5.1.5). Catalysed by methylenetetrahydrofolate dehydrogenase (NADP+) / methenyltetrahydrofolate cyclohydrolase: LAR_1116.
  L-Aspartate <=> 4-Phospho-L-aspartate. ATP + L-Aspartate <=> ADP + 4-Phospho-L-aspartate (R00480, EC 2.7.2.4). Catalysed by aspartate kinase: LAR_0591.
  4-Phospho-L-aspartate <=> L-Aspartate 4-semialdehyde. L-Aspartate 4-semialdehyde + Orthophosphate + NADP+ <=> 4-Phospho-L-aspartate + NADPH + H+ (R02291, EC 1.2.1.11). Catalysed by aspartate-semialdehyde dehydrogenase: LAR_0598.
  L-Ribulose 5-phosphate <=> D-Xylulose 5-phosphate (R05850, EC 5.1.3.4). Catalysed by L-ribulose-5-phosphate 4-epimerase: LAR_0469.
  3'-Phosphoadenylyl sulfate <=> Sulfite. Thioredoxin + 3'-Phosphoadenylyl sulfate <=> Thioredoxin disulfide + Sulfite + Adenosine 3',5'-bisphosphate (R02021, EC 1.8.4.8). Catalysed by phosphoadenosine phosphosulfate reductase: LAR_0782.
  Benzyl alcohol <=> Benzaldehyde. Benzyl alcohol + NAD+ <=> Benzaldehyde + NADH + H+ (R01763, EC 1.1.1.90). Catalysed by aryl-alcohol dehydrogenase: LAR_1480.
  Pyruvate <=> Phosphoenolpyruvate. ATP + Pyruvate <=> ADP + Phosphoenolpyruvate (R00200, EC 2.7.1.40). Catalysed by pyruvate kinase: LAR_0722.
  Pyruvate <=> Acetyl-CoA. Pyruvate + CoA + NAD+ <=> Acetyl-CoA + CO2 + NADH + H+ (R00209, EC 1.2.1.104). Catalysed by pyruvate dehydrogenase E1 component subunit alpha: LAR_0608; pyruvate dehydrogenase E1 component subunit beta: LAR_0609; dihydrolipoyl dehydrogenase: LAR_0611; pyruvate dehydrogenase E2 component (dihydrolipoyllysine-residue acetyltransferase): LAR_0610.
  Succinate semialdehyde <=> Succinate. Succinate semialdehyde + NAD+ + H2O <=> Succinate + NADH + H+ (R00713, EC 1.2.1.16). Catalysed by succinate-semialdehyde dehydrogenase / glutarate-semialdehyde dehydrogenase: LAR_0033.
  Succinate semialdehyde <=> Succinate. Succinate semialdehyde + NADP+ + H2O <=> Succinate + NADPH + H+ (R00714, EC 1.2.1.16, 1.2.1.79). Catalysed by succinate-semialdehyde dehydrogenase / glutarate-semialdehyde dehydrogenase: LAR_0033.
  (S)-3-Hydroxybutanoyl-CoA <=> Acetoacetyl-CoA. (S)-3-Hydroxybutanoyl-CoA + NADP+ <=> Acetoacetyl-CoA + NADPH + H+ (R01976, EC 1.1.1.157). Catalysed by 3-hydroxybutyryl-CoA dehydrogenase: LAR_0097.
  2-Oxoglutarate <=> Succinyl-CoA. 2-Oxoglutarate + CoA + NAD+ <=> Succinyl-CoA + CO2 + NADH + H+ (R08549, EC 1.2.1.105). Catalysed by dihydrolipoyl dehydrogenase: LAR_0611.
  4-Aminobutanoate <=> Succinate semialdehyde. 4-Aminobutanoate + 2-Oxoglutarate <=> Succinate semialdehyde + L-Glutamate (R01648, EC 2.6.1.19). Catalysed by 4-aminobutyrate aminotransferase: LAR_0189.
  L-Glutamyl-tRNA(Glu) <=> (S)-4-Amino-5-oxopentanoate. L-Glutamyl-tRNA(Glu) + NADPH + H+ <=> (S)-4-Amino-5-oxopentanoate + tRNA(Glu) + NADP+ (R04109, EC 1.2.1.70). Catalysed by glutamyl-tRNA reductase: LAR_1591.
  (S)-4-Amino-5-oxopentanoate <=> 5-Aminolevulinate. 5-Aminolevulinate <=> (S)-4-Amino-5-oxopentanoate (R02272, EC 5.4.3.8). Catalysed by glutamate-1-semialdehyde 2,1-aminomutase: LAR_1588.
  5-Aminolevulinate <=> Porphobilinogen. 2 5-Aminolevulinate <=> Porphobilinogen + 2 H2O (R00036, EC 4.2.1.24). Catalysed by porphobilinogen synthase: LAR_1589.
  Porphobilinogen <=> Hydroxymethylbilane. 4 Porphobilinogen + H2O <=> Hydroxymethylbilane + 4 Ammonia (R00084, EC 2.5.1.61). Catalysed by hydroxymethylbilane synthase: LAR_1590.
  Hydroxymethylbilane <=> Uroporphyrinogen III. Hydroxymethylbilane <=> Uroporphyrinogen III + H2O (R03165, EC 4.2.1.75). Catalysed by uroporphyrinogen III methyltransferase / synthase: LAR_1600.
  Uroporphyrinogen III <=> Precorrin 2. 2 S-Adenosyl-L-methionine + Uroporphyrinogen III <=> 2 S-Adenosyl-L-homocysteine + Precorrin 2 (R03194, EC 2.1.1.107). Catalysed by uroporphyrinogen III methyltransferase / synthase: LAR_1600.
  D-Fructose 6-phosphate <=> D-Erythrose 4-phosphate. D-Fructose 6-phosphate + Orthophosphate <=> Acetyl phosphate + D-Erythrose 4-phosphate + H2O (R00761, EC 4.1.2.22). Catalysed by xylulose-5-phosphate/fructose-6-phosphate phosphoketolase: LAR_1574.
  D-Ribose 5-phosphate <=> 5-Phospho-alpha-D-ribose 1-diphosphate. ATP + D-Ribose 5-phosphate <=> AMP + 5-Phospho-alpha-D-ribose 1-diphosphate (R01049, EC 2.7.6.1). Catalysed by ribose-phosphate pyrophosphokinase: LAR_0212, LAR_0589.
  L-Serine <=> O-Acetyl-L-serine. L-Serine + Acetyl-CoA <=> O-Acetyl-L-serine + CoA (R00586, EC 2.3.1.30). Catalysed by serine O-acetyltransferase: LAR_1676.
  Hydrogen sulfide + O-Acetyl-L-serine <=> Acetate + L-Cysteine. O-Acetyl-L-serine + Hydrogen sulfide <=> L-Cysteine + Acetate (R00897, EC 2.5.1.47). Catalysed by cysteine synthase: LAR_1459, LAR_1677.
  L-Serine <=> 5,10-Methylenetetrahydromethanopterin. L-Serine + 5,6,7,8-Tetrahydromethanopterin <=> 5,10-Methylenetetrahydromethanopterin + Glycine + H2O (R09099, EC 2.1.2.1). Catalysed by glycine hydroxymethyltransferase: LAR_0445.
  2-Phospho-D-glycerate <=> 3-Phospho-D-glycerate (R01518, EC 5.4.2.11). Catalysed by 2,3-bisphosphoglycerate-dependent phosphoglycerate mutase: LAR_0140, LAR_0279.
  alpha-D-Glucose 6-phosphate <=> beta-D-Fructose 6-phosphate (R02740, EC 5.3.1.9). Catalysed by glucose-6-phosphate isomerase: LAR_0415.
  D-Gluconic acid <=> 6-Phospho-D-gluconate. ATP + D-Gluconic acid <=> ADP + 6-Phospho-D-gluconate (R01737, EC 2.7.1.12). Catalysed by gluconokinase: LAR_0763, LAR_0810.
  L-Aspartate 4-semialdehyde <=> (2S,4S)-4-Hydroxy-2,3,4,5-tetrahydrodipicolinate. L-Aspartate 4-semialdehyde + Pyruvate <=> (2S,4S)-4-Hydroxy-2,3,4,5-tetrahydrodipicolinate + H2O (R10147, EC 4.3.3.7). Catalysed by 4-hydroxy-tetrahydrodipicolinate synthase: LAR_0595.
  2-Oxohept-3-enedioate <=> 2,4-Dihydroxyhept-2-enedioate. 2-Oxohept-3-enedioate + H2O <=> 2,4-Dihydroxyhept-2-enedioate (R04132, EC 4.2.1.-). Catalysed by 2-oxo-hept-3-ene-1,7-dioate hydratase: LAR_0249.
  Ammonia <=> L-Glutamine. ATP + L-Glutamate + Ammonia <=> ADP + Orthophosphate + L-Glutamine (R00253, EC 6.3.1.2). Catalysed by glutamine synthetase: LAR_1135.
  Acrylic acid <=> Acrylamide. Acrylic acid + Ammonia <=> Acrylamide + H2O (R05551, EC 3.5.1.4). Catalysed by amidase: LAR_0813.
  3'-Phosphoadenylyl sulfate <=> Adenylyl sulfate. 3'-Phosphoadenylyl sulfate + H2O <=> Adenylyl sulfate + Orthophosphate (R00508, EC 3.1.3.7). Catalysed by bifunctional oligoribonuclease and PAP phosphatase NrnA: LAR_0517.
  Carbamoyl phosphate <=> Ammonia + CO2. ATP + Ammonia + HCO3- <=> ADP + Carbamoyl phosphate + H2O (R00150, EC 2.7.2.2). Catalysed by carbamate kinase: LAR_0420.
  D-Glucose 1-phosphate <=> UDP-glucose. UTP + D-Glucose 1-phosphate <=> Diphosphate + UDP-glucose (R00289, EC 2.7.7.9). Catalysed by UTP--glucose-1-phosphate uridylyltransferase: LAR_0361.
  (R)-Lactate <=> Pyruvate. (R)-Lactate + NAD+ <=> Pyruvate + NADH + H+ (R00704, EC 1.1.1.28). Catalysed by D-lactate dehydrogenase: LAR_0040, LAR_0656, LAR_1523, LAR_1580.
  Ethanol <=> Acetaldehyde. Ethanol + NAD+ <=> Acetaldehyde + NADH + H+ (R00754, EC 1.1.1.1). Catalysed by alcohol dehydrogenase: LAR_1489; acetaldehyde dehydrogenase / alcohol dehydrogenase: LAR_0310; alcohol dehydrogenase, propanol-preferring: LAR_1406, LAR_1444.
  D-Fructose 1-phosphate <=> Glycerone phosphate. D-Fructose 1-phosphate <=> Glycerone phosphate + D-Glyceraldehyde (R02568, EC 4.1.2.13). Catalysed by fructose-bisphosphate aldolase, class II: LAR_0229.
  alpha-D-Glucose <=> beta-D-Glucose (R01602, EC 5.1.3.3). Catalysed by aldose 1-epimerase: LAR_1448.
  beta-D-Glucose <=> beta-D-Glucose 6-phosphate. ATP + beta-D-Glucose <=> ADP + beta-D-Glucose 6-phosphate (R01600, EC 2.7.1.2). Catalysed by glucokinase: LAR_1139.
  alpha-D-Glucose <=> alpha-D-Glucose 6-phosphate. ATP + alpha-D-Glucose <=> ADP + alpha-D-Glucose 6-phosphate (R01786, EC 2.7.1.2). Catalysed by glucokinase: LAR_1139.
  D-Glucose 1-phosphate <=> alpha-D-Glucose 6-phosphate (R00959, EC 5.4.2.2). Catalysed by phosphoglucomutase: LAR_0369.
  Butanal <=> Butanoyl-CoA. Butanal + CoA + NAD+ <=> Butanoyl-CoA + NADH + H+ (R01172, EC 1.2.1.10). Catalysed by acetaldehyde dehydrogenase / alcohol dehydrogenase: LAR_0310.
  Benzoyl phosphate <=> Benzoate. Benzoyl phosphate + H2O <=> Benzoate + Orthophosphate (R01421, EC 3.6.1.7). Catalysed by acylphosphatase: LAR_1155.
  (S)-Lactate <=> Pyruvate. (S)-Lactate + NAD+ <=> Pyruvate + NADH + H+ (R00703, EC 1.1.1.27). Catalysed by L-lactate dehydrogenase: LAR_0185, LAR_0688, LAR_0853, LAR_1206, LAR_1313, LAR_1785.
  (S)-Lactate <=> (S)-Malate. (S)-Malate <=> (S)-Lactate + CO2 (R11074, EC 4.1.1.101). Catalysed by malolactic enzyme: LAR_1441.
  N-Succinyl-LL-2,6-diaminoheptanedioate <=> LL-2,6-Diaminoheptanedioate. N-Succinyl-LL-2,6-diaminoheptanedioate + H2O <=> Succinate + LL-2,6-Diaminoheptanedioate (R02734, EC 3.5.1.18). Catalysed by succinyl-diaminopimelate desuccinylase: LAR_0181, LAR_0366, LAR_1454.
  LL-2,6-Diaminoheptanedioate <=> meso-2,6-Diaminoheptanedioate (R02735, EC 5.1.1.7). Catalysed by diaminopimelate epimerase: LAR_0590.
  meso-2,6-Diaminoheptanedioate <=> L-Lysine. meso-2,6-Diaminoheptanedioate <=> L-Lysine + CO2 (R00451, EC 4.1.1.20). Catalysed by diaminopimelate decarboxylase: LAR_0592.
  2-Carboxy-2,5-dihydro-5-oxofuran-2-acetate <=> 2-Oxo-2,3-dihydrofuran-5-acetate. 2-Carboxy-2,5-dihydro-5-oxofuran-2-acetate <=> 2-Oxo-2,3-dihydrofuran-5-acetate + CO2 (R03470, EC 4.1.1.44). Catalysed by 4-carboxymuconolactone decarboxylase: LAR_1791.
  2,3,4,5-Tetrahydrodipicolinate <=> (2S,4S)-4-Hydroxy-2,3,4,5-tetrahydrodipicolinate. 2,3,4,5-Tetrahydrodipicolinate + NAD+ + H2O <=> (2S,4S)-4-Hydroxy-2,3,4,5-tetrahydrodipicolinate + NADH + H+ (R04198, EC 1.17.1.8). Catalysed by 4-hydroxy-tetrahydrodipicolinate reductase: LAR_0596.
  2,3,4,5-Tetrahydrodipicolinate <=> (2S,4S)-4-Hydroxy-2,3,4,5-tetrahydrodipicolinate. 2,3,4,5-Tetrahydrodipicolinate + NADP+ + H2O <=> (2S,4S)-4-Hydroxy-2,3,4,5-tetrahydrodipicolinate + NADPH + H+ (R04199, EC 1.17.1.8). Catalysed by 4-hydroxy-tetrahydrodipicolinate reductase: LAR_0596.
  trans-3-Chloro-2-propene-1-ol <=> trans-3-Chloroallyl aldehyde. trans-3-Chloro-2-propene-1-ol + NAD+ <=> trans-3-Chloroallyl aldehyde + NADH + H+ (R05233, EC 1.1.1.1). Catalysed by alcohol dehydrogenase: LAR_1489; acetaldehyde dehydrogenase / alcohol dehydrogenase: LAR_0310; alcohol dehydrogenase, propanol-preferring: LAR_1406, LAR_1444.
  cis-3-Chloro-2-propene-1-ol <=> cis-3-Chloroallyl aldehyde. cis-3-Chloro-2-propene-1-ol + NAD+ <=> cis-3-Chloroallyl aldehyde + NADH + H+ (R05234, EC 1.1.1.1). Catalysed by alcohol dehydrogenase: LAR_1489; acetaldehyde dehydrogenase / alcohol dehydrogenase: LAR_0310; alcohol dehydrogenase, propanol-preferring: LAR_1406, LAR_1444.
  1-Hydroxymethylnaphthalene <=> 1-Naphthaldehyde. 1-Hydroxymethylnaphthalene + NAD+ <=> 1-Naphthaldehyde + NADH + H+ (R06917, EC 1.1.1.1). Catalysed by alcohol dehydrogenase: LAR_1489; acetaldehyde dehydrogenase / alcohol dehydrogenase: LAR_0310; alcohol dehydrogenase, propanol-preferring: LAR_1406, LAR_1444.
  (2-Naphthyl)methanol <=> 2-Naphthaldehyde. (2-Naphthyl)methanol + NAD+ <=> 2-Naphthaldehyde + NADH + H+ (R06927, EC 1.1.1.1). Catalysed by alcohol dehydrogenase: LAR_1489; acetaldehyde dehydrogenase / alcohol dehydrogenase: LAR_0310; alcohol dehydrogenase, propanol-preferring: LAR_1406, LAR_1444.
  2-Phenylacetamide <=> Phenylacetic acid. 2-Phenylacetamide + H2O <=> Phenylacetic acid + Ammonia (R02540, EC 3.5.1.4). Catalysed by amidase: LAR_0813.
  Benzamide <=> Benzoate. Benzamide + H2O <=> Benzoate + Ammonia (R05590, EC 3.5.1.4). Catalysed by amidase: LAR_0813.

Modules complete in this genome
  Pentose phosphate pathway, oxidative phase, glucose-6P => ribulose-5P (M00006)
  Phosphate acetyltransferase-acetate kinase pathway, acetyl-CoA => acetate (M00579)
